One subsystem of Recon4_BRCA (SysBioChalmers/EnzymeConstrained_humanModels), a genome-scale metabolic model of Homo sapiens: 18 reactions and 21 genes.

reaction | equation | compartment | EC | gene rule | PMID
HMR_4657 | 2-amino-3-oxoadipate -> 5-aminolevulinate + CO2 | mitochondria | 2.3.1.37 | ALAS1 or ALAS2 or CPNE7 | -
HMR_4744 | 2 5-aminolevulinate -> 2 H2O + porphobilinogen | cytosol | 4.2.1.24 | ALAD | -
HMR_4746 | H2O + 4 porphobilinogen -> hydroxymethylbilane + 4 NH3 | cytosol | 2.5.1.61 | HMBS | -
HMR_4748 | hydroxymethylbilane -> H2O + uroporphyrinogen III | cytosol | 4.2.1.75 | UROS | -
HMR_4750 | uroporphyrinogen III -> 4 CO2 + coproporphyrinogen III | cytosol | 4.1.1.37 | UROD | -
HMR_4752 | coproporphyrinogen III + O2 -> 2 CO2 + 2 H2O + protoporphyrinogen IX | cytosol | 1.3.3.3 | CPOX | -
HMR_4757 | 3 O2 + protoporphyrinogen IX -> 3 H2O2 + protoporphyrin | cytosol | 1.3.3.4 | PPOX | -
HMR 4771 | H2O + uroporphyrinogen I <-> hydroxymethylbilane | cytosol | - | - | -
HMR_4755 | 3 O2 + protoporphyrinogen IX -> 3 H2O2 + protoporphyrin | mitochondria | 1.3.3.4 | PPOX | -
HMR_4758 | Fe2+ [mitochondria] + protoporphyrin [mitochondria] -> 2 H+ [cytosol] + heme [mitochondria] | several | 4.99.1.1 | FECH | -
HMR_4762 | apocytochrome-C + heme -> cytochrome-C | mitochondria | 4.4.1.17 | HCCS | -
Uroporphyrinogen Decarboxylase | uroporphyrinogen I -> 4 CO2 + coproporphyrinogen I | cytosol | 4.1.1.37 | UROD | -
HMR_3991 | 4 Fe2+ + 4 H+ + O2 -> 4 Fe3+ + 2 H2O | extracellular | 1.16.3.1 | CP or HPS3 or FXN or FTH1 or FTMT | -
HMR_6395 | ascorbate + 2 Fe3+ -> dehydroascorbic acid + 2 Fe2+ + 2 H+ | extracellular | 1.-.-.- | CYBRD1 | -
HMR_4763 | FADH2 + hemoglobin + 3 O2 -> biliverdin + CO + FAD + Fe3+ + globin + 3 H2O | cytosol | 1.14.99.3 | HMOX1 or HMOX2 | -
HMR_4764 | biliverdin + H+ + NADH -> bilirubin + NAD+ | cytosol | 1.3.1.24 | BLVRB or BLVRA | -
HMR_8634 | biliverdin + H+ + NADPH -> bilirubin + NADP+ | cytosol | 1.5.1.30, 1.3.1.24 | BLVRB or BLVRA | -
HMR_9717 | globin + heme -> hemoglobin | cytosol | - | - | -

Subsystem: Porphyrin metabolism